Riboflavin metabolism in an organism or community that the file does not name
Subsystem of iCS1224 (CarolinSchulte/Rlv3481-lifestyles), a genome-scale metabolic model of an organism or community that the file does not name. It holds 9 reactions and 7 genes.
The model file names no subsystems; reactions are grouped by the subsystem or pathway that their identifiers have in BiGG, VMH, KEGG or MetaCyc, so a group may be only a fragment of its pathway.

- 3 H2O + GTP => PPi + Formate + 2 H+ + 2,5-Diamino-6-(5'-phosphoribosylamino)-4-pyrimidineone in the cytosol_0. GTP 7,8-8,9-dihydrolase (diphosphate-forming) (EC 3.5.4.25), encoded by RL_RS05230 or RL_RS14075. Genes non-essential for growth on minimal media with succinate
- H2O + H+ + 2,5-Diamino-6-(5'-phosphoribosylamino)-4-pyrimidineone => NH3 + 5-Amino-6--5-phosphoribosylaminouracil in the cytosol_0. diaminohydroxyphosphoribosylaminopyrimidine deaminase (EC 3.5.4.26), encoded by RL_RS08405. Gene required for growth on minimal media
- NADPH + H+ + 5-Amino-6--5-phosphoribosylaminouracil => NADP + 5-Amino-6--5-phosphoribitylaminouracil in the cytosol_0. 5-amino-6-(5-phosphoribosylamino)uracil reductase (EC 1.1.1.193), encoded by RL_RS08405. Gene required for growth on minimal media
- H2O + 5-Amino-6--5-phosphoribitylaminouracil => Phosphate + 4--1-D-Ribitylamino-5-aminouracil in the cytosol_0. 5-amino-6-(5-phospho-D-ribitylamino)uracil phosphatase (EC 3.1.3.104), encoded by RL_RS04630. Gene required for growth on minimal media
- 4--1-D-Ribitylamino-5-aminouracil + 3-4-dihydroxy-2-butanone4-phosphate => 2 H2O + Phosphate + H+ + 6-7-Dimethyl-8--1-D-ribityllumazine in the cytosol_0. 6,7-dimethyl-8-ribityllumazine synthase (EC 2.5.1.78), encoded by RL_RS08460. Genes non-essential for growth on minimal media
- H+ + 2 6-7-Dimethyl-8--1-D-ribityllumazine => Riboflavin + 4--1-D-Ribitylamino-5-aminouracil in the cytosol_0. riboflavin synthase (EC 2.5.1.9), encoded by RL_RS08410. Gene required for growth on minimal media
- ATP + Riboflavin => ADP + FMN in the cytosol_0. riboflavin kinase (EC 2.7.1.26), encoded by RL_RS04635. Gene required for growth on minimal media
- ATP + FMN + H+ => PPi + FAD in the cytosol_0. FMN adenylyltransferase (EC 2.7.7.2), encoded by RL_RS04635. Gene required for growth on minimal media
- D-Ribulose5-phosphate => Formate + H+ + 3-4-dihydroxy-2-butanone4-phosphate in the cytosol_0. 3,4-Dihydroxy-2-butanone 4-phosphate synthase (EC 4.1.99.12), encoded by RL_RS05230 or RL_RS14075. Genes non-essential for growth on minimal media